Glycine, serine and threonine metabolism in Youngiibacter fragilis
Subsystem of Youngiibacter_fragilis_232_101_SEED_model (sandialabs/RetSynth), a genome-scale metabolic model of Youngiibacter fragilis. It holds 21 reactions and 38 genes.
The model file names no subsystems; reactions are grouped by the subsystem or pathway that their identifiers have in BiGG, VMH, KEGG or MetaCyc, so a group may be only a fragment of its pathway.

1. Sarcosine:oxygen oxidoreductase (demethylating) (rxn00433_c0), EC 1.5.3.1
   H2O + Sarcosine + O2 => Formaldehyde + H2O2 + Glycine  (cytosol_0)
   Genes: (kb|g.216537.CDS.3071 or kb|g.216537.CDS.2116) and unknown gene

2. L-Threonine acetaldehyde-lyase (rxn00541_c0), EC 4.1.2.5
   L-Threonine <=> Acetaldehyde + Glycine  (cytosol_0)
   Genes: kb|g.216537.CDS.1100

3. glycine:lipoylprotein oxidoreductase (decarboxylating and (rxn06377_c0), EC 1.4.4.2
   H+ + Lipoylprotein + Glycine => CO2 + S-Aminomethyldihydrolipoylprotein  (cytosol_0)
   Genes: kb|g.216537.CDS.2062 or kb|g.216537.CDS.2424

4. S-aminomethyldihydrolipoylprotein:(6S)-tetrahydrofolate (rxn06600_c0), EC 2.1.2.10
   Tetrahydrofolate + S-Aminomethyldihydrolipoylprotein => NH3 + 5-10-Methylenetetrahydrofolate + Dihydrolipolprotein  (cytosol_0)
   Genes: (kb|g.216537.CDS.2432 or kb|g.216537.CDS.2721) and kb|g.216537.CDS.2335

5. 5,10-Methylenetetrahydrofolate:glycine hydroxymethyltransferase (rxn00692_c0), EC 2.1.2.1
   H2O + 5-10-Methylenetetrahydrofolate + Glycine <=> Tetrahydrofolate + L-Serine  (cytosol_0)
   Genes: kb|g.216537.CDS.665

6. L-Serine hydro-lyase (adding indoleglycerol-phosphate) (rxn01964_c0), EC 4.2.1.20
   Indoleglycerol phosphate + L-Serine => L-Tryptophan + Glyceraldehyde3-phosphate + H2O  (cytosol_0)
   Genes: (kb|g.216537.CDS.3777 or kb|g.216537.CDS.3783) and kb|g.216537.CDS.3461

7. L-serine ammonia-lyase (rxn00165_c0), EC 4.3.1.17
   L-Serine => Pyruvate + NH3  (cytosol_0)
   Genes: kb|g.216537.CDS.2151 and kb|g.216537.CDS.2805

8. dihydrolipoylprotein:NAD+ oxidoreductase (rxn06493_c0), EC 1.8.1.4
   NAD + Dihydrolipolprotein <=> H+ + NADH + Lipoylprotein  (cytosol_0)
   Genes: kb|g.216537.CDS.2823 or ((kb|g.216537.CDS.2432 or kb|g.216537.CDS.2721) and kb|g.216537.CDS.2062 and kb|g.216537.CDS.2424) or ((kb|g.216537.CDS.2432 or kb|g.216537.CDS.2721) and unknown gene)

9. Succinyl-CoA:glycine C-succinyl-transferase(decarboxylating) (rxn00274_c0), EC 2.3.1.29
   Glycine + Acetyl-CoA <=> L-2-Amino-acetoacetate + CoA  (cytosol_0)
   Genes: kb|g.216537.CDS.1346

10. L-Threonine:NAD+ oxidoreductase (rxn01068_c0), EC 1.1.1.103
   L-Threonine + NAD <=> L-2-Amino-acetoacetate + H+ + NADH  (cytosol_0)
   Genes: kb|g.216537.CDS.1454

11. L-Homoserine:NADP+ oxidoreductase (rxn01302_c0), EC 1.1.1.3
   NADP + L-Homoserine <=> H+ + L-Aspartate4-semialdehyde + NADPH  (cytosol_0)
   Genes: kb|g.216537.CDS.3740

12. L-Homoserine:NAD+ oxidoreductase (rxn01301_c0), EC 1.1.1.3
   NAD + L-Homoserine <=> H+ + L-Aspartate4-semialdehyde + NADH  (cytosol_0)
   Genes: kb|g.216537.CDS.3740

13. 3-Phosphoserine:2-oxoglutarate aminotransferase (rxn02914_c0), EC 2.6.1.52
   phosphoserine + 2-Oxoglutarate <=> 3-Phosphonooxypyruvate + L-Glutamate  (cytosol_0)
   Genes: kb|g.216537.CDS.3703

14. 3-Phospho-D-glycerate:NAD+ 2-oxidoreductase (rxn01101_c0), EC 1.1.1.95
   NAD + 3-Phosphoglycerate <=> H+ + NADH + 3-Phosphonooxypyruvate  (cytosol_0)
   Genes: kb|g.216537.CDS.3147 or kb|g.216537.CDS.2415 or kb|g.216537.CDS.1288 or kb|g.216537.CDS.1824 or kb|g.216537.CDS.651 or kb|g.216537.CDS.1638 or kb|g.216537.CDS.2622 or kb|g.216537.CDS.3747 or kb|g.216537.CDS.45 or kb|g.216537.CDS.1054

15. ATP:L-homoserine O-phosphotransferase (rxn01300_c0), EC 2.7.1.39
   ATP + L-Homoserine <=> O-Phospho-L-homoserine + ADP  (cytosol_0)
   Genes: kb|g.216537.CDS.3566

16. O-Phospho-L-homoserine phospho-lyase (adding water) (rxn01069_c0), EC 4.2.99.2
   H2O + O-Phospho-L-homoserine => L-Threonine + H+ + Phosphate  (cytosol_0)
   Genes: kb|g.216537.CDS.1601

17. L-threonine ammonia-lyase (rxn00737_c0), EC 4.3.1.19
   L-Threonine => NH3 + 2-Oxobutyrate  (cytosol_0)
   Genes: kb|g.216537.CDS.2953 or kb|g.216537.CDS.3250

18. ATP:L-aspartate 4-phosphotransferase (rxn00337_c0), EC 2.7.2.4
   H+ + ATP + L-Aspartate <=> 4-Phospho-L-aspartate + ADP  (cytosol_0)
   Genes: kb|g.216537.CDS.1645

19. L-Aspartate-4-semialdehyde:NADP+ oxidoreductase (phosphorylating) (rxn01643_c0), EC 1.2.1.11
   4-Phospho-L-aspartate + NADPH => NADP + L-Aspartate4-semialdehyde + Phosphate  (cytosol_0)
   Genes: kb|g.216537.CDS.2274

20. ATP:(R)-glycerate 3-phosphotransferase (rxn01102_c0), EC 2.7.1.31
   ATP + Glycerate <=> 3-Phosphoglycerate + ADP  (cytosol_0)
   Genes: kb|g.216537.CDS.136

21. L-O-Phosphoserine phosphohydrolase (rxn00420_c0), EC 3.1.3.3
   phosphoserine + H2O => H+ + Phosphate + L-Serine  (cytosol_0)
   Genes: kb|g.216537.CDS.3037 or kb|g.216537.CDS.102